Purine synthesis in Erysipelotrichaceae nov ERR1022333
Subsystem of AGORA2 Erysipelotrichaceae nov ERR1022333, a genome-scale metabolic model of Erysipelotrichaceae nov ERR1022333, version 2.01. It holds 11 reactions and 10 genes.

1. adenylsuccinate lyase (ADSL1r), EC 4.3.2.2
   N6-(1,2-Dicarboxyethyl)-AMP <=> AMP + Fumarate  (cytosol)
   Genes: ERR1022333.contigs.RAST.CDS.2408

2. adenylosuccinate lyase (ADSL2r), EC 4.3.2.2
   (S)-2-[5-Amino-1-(5-phospho-D-ribosyl)imidazole-4-carboxamido]succinate <=> 5-Amino-1-(5-Phospho-D-ribosyl)imidazole-4-carboxamide + Fumarate  (cytosol)
   Genes: ERR1022333.contigs.RAST.CDS.2408

3. Phosphoribosylaminoimidazolecarboxamide Formyltransferase (AICART), EC 2.1.2.3
   10-Formyltetrahydrofolate + 5-Amino-1-(5-Phospho-D-ribosyl)imidazole-4-carboxamide <=> 5-Formamido-1-(5-phospho-D-ribosyl)imidazole-4-carboxamide + 5,6,7,8-Tetrahydrofolate  (cytosol)
   Genes: ERR1022333.contigs.RAST.CDS.2411 and ERR1022333.contigs.RAST.CDS.2411

4. IMP Cyclohydrolase (IMPC), EC 2.1.2.3, 3.5.4.10
   H2O + IMP <=> 5-Formamido-1-(5-phospho-D-ribosyl)imidazole-4-carboxamide  (cytosol)
   Genes: ERR1022333.contigs.RAST.CDS.2411 and ERR1022333.contigs.RAST.CDS.2411

5. Glutamine Phosphoribosyldiphosphate Amidotransferase (GLUPRT), EC 2.4.2.14
   L-glutamine + H2O + 5-Phospho-alpha-D-ribose 1-diphosphate => L-glutamate + Diphosphate + 5-Phospho-beta-D-ribosylamine  (cytosol)
   Genes: ERR1022333.contigs.RAST.CDS.83 or ERR1022333.contigs.RAST.CDS.2622

6. phosphoribosylglycinamide synthetase (PRAGS), EC 6.3.4.13
   ATP + Glycine + 5-Phospho-beta-D-ribosylamine => ADP + N1-(5-Phospho-D-ribosyl)glycinamide + H+ + phosphate  (cytosol)
   Genes: ERR1022333.contigs.RAST.CDS.2410

7. phosphoribosylglycinamide formyltransferase, irreversible (GARFTi), EC 2.1.2.2
   10-Formyltetrahydrofolate + N1-(5-Phospho-D-ribosyl)glycinamide => N2-Formyl-N1-(5-phospho-D-ribosyl)glycinamide + H+ + 5,6,7,8-Tetrahydrofolate  (cytosol)
   Genes: ERR1022333.contigs.RAST.CDS.2412

8. Phosphoribosylformylglycinamidine Synthase (PRFGS), EC 6.3.5.3
   ATP + N2-Formyl-N1-(5-phospho-D-ribosyl)glycinamide + L-glutamine + H2O => ADP + 2-(Formamido)-N1-(5-phospho-D-ribosyl)acetamidine + L-glutamate + H+ + phosphate  (cytosol)
   Genes: ERR1022333.contigs.RAST.CDS.2409 and unknown gene and ERR1022333.contigs.RAST.CDS.2409

9. phosphoribosylaminoimidazole synthase (PRAIS), EC 6.3.3.1
   ATP + 2-(Formamido)-N1-(5-phospho-D-ribosyl)acetamidine => ADP + 5-amino-1-(5-phospho-D-ribosyl)imidazole + 2 H+ + phosphate  (cytosol)
   Genes: ERR1022333.contigs.RAST.CDS.2413

10. Phosphoribosylaminoimidazole carboxylase (AIRC4), EC 4.1.1.21
   5-amino-1-(5-phospho-D-ribosyl)imidazole + ATP + Bicarbonate => 5-amino-1-(5-phospho-D-ribosyl)imidazole-4-carboxylate + ADP + H+ + phosphate  (cytosol)
   Genes: ERR1022333.contigs.RAST.CDS.2415 and unknown gene

11. phosphoribosylaminoimidazolesuccinocarboxamide synthase (PRASCSi), EC 6.3.2.6
   5-amino-1-(5-phospho-D-ribosyl)imidazole-4-carboxylate + L-aspartate + ATP => (S)-2-[5-Amino-1-(5-phospho-D-ribosyl)imidazole-4-carboxamido]succinate + ADP + H+ + phosphate  (cytosol)
   Genes: ERR1022333.contigs.RAST.CDS.2414

Genes: ERR1022333.contigs.RAST.CDS.2408, ERR1022333.contigs.RAST.CDS.2411, ERR1022333.contigs.RAST.CDS.2415, ERR1022333.contigs.RAST.CDS.2412, ERR1022333.contigs.RAST.CDS.83, ERR1022333.contigs.RAST.CDS.2622, ERR1022333.contigs.RAST.CDS.2410, ERR1022333.contigs.RAST.CDS.2413, ERR1022333.contigs.RAST.CDS.2414, ERR1022333.contigs.RAST.CDS.2409